One subsystem of AGORA2 Enterococcus faecalis Merz89, a genome-scale metabolic model of Enterococcus faecalis Merz89, version 2.01: 4 reactions and 2 genes.

reaction | equation | compartment | EC | gene rule | PMID
L-Glutamate 5-Semialdehyde Dehydratase (Spontaneous) | L-Glutamate 5-semialdehyde -> 1-Pyrroline-5-carboxylate + H2O + H+ | cytosol | - | - | -
ornithine carbamoyltransferase | Carbamoyl phosphate + Ornithine <-> L-citrulline + H+ + phosphate | cytosol | 2.1.3.3 | 1169250.3.161_21.peg or 1169250.3.2175_21.peg | -
Ornithine Decarboxylase | H+ + Ornithine -> CO2 + Putrescine | cytosol | 4.1.1.17 | - | -
Spermidine Synthase | S-Adenosylmethioninamine + Putrescine -> 5-Methylthioadenosine + H+ + Spermidine | cytosol | 2.5.1.16 | - | -

Genes: 1169250.3.161_21.peg, 1169250.3.2175_21.peg

Subsystem: Urea cycle